# Bacterial chemotaxis - Campylobacter jejuni subsp. jejuni 81116
KEGG pathway cju02030
Organism: Campylobacter jejuni subsp. jejuni 81116 (Prokaryotes > Bacteria > Campylobacterota > Campylobacter)
The steps and any description are KEGG's general ones. This genome's genes are matched to them by orthology.
Class: Cellular Processes > Cell motility

Interactions and regulation (reference wiring, genes placed by orthology)
  Key: -> activation, -| inhibition, => induced expression, =| repressed expression, --- binding, -+- dissociation, ..> indirect effect, -/- lost interaction, ... state change.
  cheA -> cheY; cheB'; cheV (phosphorylation)
  cheB' -> C8J_1461 [mcp] group (C8J_1461 [mcp], C8J_0018 [mcp], C8J_0138 [mcp], C8J_0239 [mcp], C8J_0894 [mcp], C8J_1051 [mcp], C8J_1409 [mcp]) (demethylation, inhibition)
  C8J_1461 [mcp] group -> the complex of cheW + cheA
  cheY ..> the complex of fliN/fliY + fliM + fliG
  the complex of fliN/fliY + fliM + fliG ..> the complex of motA + C8J_0561 [motB]/C8J_0313 [motB]
  cheR -> C8J_1461 [mcp] group (methylation, inhibition)
  fliN/fliY -| cheY (dephosphorylation)

Genes
  C8J_1461: putative methyl-accepting chemotaxis signal transduction protein [K03406]
  C8J_0018: MCP-domain signal transduction protein [K03406]
  C8J_0138: methyl-accepting chemotaxis signal transduction protein [K03406]
  C8J_0239: putative methyl-accepting chemotaxis signal transduction protein [K03406]
  C8J_0894: hypothetical protein [K03406]
  C8J_1051: methyl-accepting chemotaxis protein [K03406]
  C8J_1409: methyl-accepting chemotaxis protein [K03406]
  cheA (C8J_0260): chemotaxis protein CheA [K03407; EC 2.7.13.3]
  cheW (C8J_0259): chemotaxis protein [K03408]
  cheY (C8J_1059): chemotaxis regulatory protein [K03413]
  cheB' (C8J_0861): putative MCP protein-glutamate methylesterase [K03412; EC 3.1.1.61, 3.5.1.44]
  cheV (C8J_0261): chemotaxis protein [K03415]
  cheR (C8J_0860): putative MCP protein methyltransferase [K00575; EC 2.1.1.80]
  fliG (C8J_0296): flagellar motor switch protein [K02410]
  fliM (C8J_0053): flagellar motor switch protein [K02416]
  fliN (C8J_0328): flagellar motor switch protein [K02417]
  fliY (C8J_0052): putative flagellar motor switch protein [K02417]
  motA (C8J_0314): putative flagellar motor proton channel [K02556]
  C8J_0561: chemotaxis protein MotB, putative [K02557]
  C8J_0313: chemotaxis protein MotB, putative [K02557]
